# Biosynthesis of amino acids - Streptomyces ficellus
KEGG pathway sfic01230
Organism: Streptomyces ficellus (Prokaryotes > Bacteria > Actinomycetota > Streptomyces)
Projected from a reference pathway through KEGG orthologs, so not all of it need apply to this organism.
Class: Pathway map

This map presents a modular architecture of the biosynthesis pathways of twenty amino acids, which may be viewed as consisting of the core part and its extensions. The core part is the KEGG module for conversion of three-carbon compounds from glyceraldehyde-3P to pyruvate, together with the pathways around serine and glycine. This KEGG module is the most conserved one in the KEGG MODULE database and is found in almost all the completely sequenced genomes. The extensions are the pathways containing the reaction modules RM001, RM033, RM032, and RM002 for biosynthesis of branched-chain amino acids (left) and basic amino acids (bottom), and the pathways for biosynthesis of histidine and aromatic amino acids (top right). It is interesting to note that the so-called essential amino acids that cannot be synthesized in human and other organisms generally appear in these extensions. Furthermore, the bottom extension of basic amino acids appears to be most divergent containing multiple pathways for lysine biosynthesis and multiple gene sets for arginine biosynthesis.

Valine/isoleucine biosynthesis, pyruvate => valine / 2-oxobutanoate => isoleucine (module M00019, complete in this genome)
Step 1: Pyruvate => (S)-2-Acetolactate. (S)-2-Acetolactate + CO2 <=> 2 Pyruvate (R00226, EC 2.2.1.6). Catalysed by acetolactate synthase I/II/III large subunit: EIZ62_08935, EIZ62_21640; acetolactate synthase I/III small subunit: ilvN (EIZ62_08930).
Step 2: (S)-2-Acetolactate <=> 3-Hydroxy-3-methyl-2-oxobutanoic acid (R05071, EC 1.1.1.86). Catalysed by ketol-acid reductoisomerase: ilvC (EIZ62_08925).
Step 3: 3-Hydroxy-3-methyl-2-oxobutanoic acid => (R)-2,3-Dihydroxy-3-methylbutanoate. (R)-2,3-Dihydroxy-3-methylbutanoate + NADP+ <=> 3-Hydroxy-3-methyl-2-oxobutanoic acid + NADPH + H+ (R04440, EC 1.1.1.86). Catalysed by ketol-acid reductoisomerase: ilvC.
  Alternative to steps 2-3: (S)-2-Acetolactate => (R)-2,3-Dihydroxy-3-methylbutanoate. (R)-2,3-Dihydroxy-3-methylbutanoate + NADP+ <=> (S)-2-Acetolactate + NADPH + H+ (R04439, EC 1.1.1.86). Catalysed by ketol-acid reductoisomerase: ilvC.
Step 4: (R)-2,3-Dihydroxy-3-methylbutanoate => 3-Methyl-2-oxobutanoic acid. (R)-2,3-Dihydroxy-3-methylbutanoate <=> 3-Methyl-2-oxobutanoic acid + H2O (R04441, EC 4.2.1.9). Catalysed by dihydroxy-acid dehydratase: EIZ62_13980.
Step 5: 3-Methyl-2-oxobutanoic acid <=> L-Valine. L-Valine + 2-Oxoglutarate <=> 3-Methyl-2-oxobutanoic acid + L-Glutamate (R01214, EC 2.6.1.42). Catalysed by branched-chain amino acid aminotransferase: EIZ62_08885, EIZ62_27500.
Step 6: New starting compound: 2-Oxobutanoate => (S)-2-Aceto-2-hydroxybutanoate. Pyruvate + 2-Oxobutanoate <=> (S)-2-Aceto-2-hydroxybutanoate + CO2 (R08648, EC 2.2.1.6). Catalysed by acetolactate synthase I/II/III large subunit: EIZ62_08935, EIZ62_21640; acetolactate synthase I/III small subunit: ilvN.
Step 7: (S)-2-Aceto-2-hydroxybutanoate <=> (R)-3-Hydroxy-3-methyl-2-oxopentanoate (R05069, EC 1.1.1.86). Catalysed by ketol-acid reductoisomerase: ilvC.
Step 8: (R)-3-Hydroxy-3-methyl-2-oxopentanoate => (R)-2,3-Dihydroxy-3-methylpentanoate. (R)-2,3-Dihydroxy-3-methylpentanoate + NADP+ <=> (R)-3-Hydroxy-3-methyl-2-oxopentanoate + NADPH + H+ (R05068, EC 1.1.1.86). Catalysed by ketol-acid reductoisomerase: ilvC.
Step 9: (R)-2,3-Dihydroxy-3-methylpentanoate => (S)-3-Methyl-2-oxopentanoic acid. (R)-2,3-Dihydroxy-3-methylpentanoate <=> (S)-3-Methyl-2-oxopentanoic acid + H2O (R05070, EC 4.2.1.9). Catalysed by dihydroxy-acid dehydratase: EIZ62_13980.
Step 10: (S)-3-Methyl-2-oxopentanoic acid <=> L-Isoleucine. L-Isoleucine + 2-Oxoglutarate <=> (S)-3-Methyl-2-oxopentanoic acid + L-Glutamate (R02199, EC 2.6.1.42). Catalysed by branched-chain amino acid aminotransferase: EIZ62_08885, EIZ62_27500.

Lysine biosynthesis, succinyl-DAP pathway, aspartate => lysine (module M00016, complete in this genome)
Step 1: L-Aspartate => 4-Phospho-L-aspartate. ATP + L-Aspartate <=> ADP + 4-Phospho-L-aspartate (R00480, EC 2.7.2.4). Catalysed by aspartate kinase: EIZ62_14885.
Step 2: 4-Phospho-L-aspartate => L-Aspartate 4-semialdehyde. L-Aspartate 4-semialdehyde + Orthophosphate + NADP+ <=> 4-Phospho-L-aspartate + NADPH + H+ (R02291, EC 1.2.1.11). Catalysed by aspartate-semialdehyde dehydrogenase: EIZ62_14880, EIZ62_22030.
Step 3: L-Aspartate 4-semialdehyde => (2S,4S)-4-Hydroxy-2,3,4,5-tetrahydrodipicolinate. L-Aspartate 4-semialdehyde + Pyruvate <=> (2S,4S)-4-Hydroxy-2,3,4,5-tetrahydrodipicolinate + H2O (R10147, EC 4.3.3.7). Catalysed by 4-hydroxy-tetrahydrodipicolinate synthase: dapA (EIZ62_00135), EIZ62_07065, EIZ62_07830.
Step 4: (2S,4S)-4-Hydroxy-2,3,4,5-tetrahydrodipicolinate => 2,3,4,5-Tetrahydrodipicolinate. 2,3,4,5-Tetrahydrodipicolinate + NAD+ + H2O <=> (2S,4S)-4-Hydroxy-2,3,4,5-tetrahydrodipicolinate + NADH + H+ (R04198, EC 1.17.1.8). Catalysed by 4-hydroxy-tetrahydrodipicolinate reductase: EIZ62_07855. Alternatively: 2,3,4,5-Tetrahydrodipicolinate + NADP+ + H2O <=> (2S,4S)-4-Hydroxy-2,3,4,5-tetrahydrodipicolinate + NADPH + H+ (R04199, EC 1.17.1.8). Catalysed by 4-hydroxy-tetrahydrodipicolinate reductase: EIZ62_07855.
Step 5: 2,3,4,5-Tetrahydrodipicolinate => N-Succinyl-2-L-amino-6-oxoheptanedioate. Succinyl-CoA + 2,3,4,5-Tetrahydrodipicolinate + H2O <=> CoA + N-Succinyl-2-L-amino-6-oxoheptanedioate (R04365, EC 2.3.1.117). Catalysed by 2,3,4,5-tetrahydropyridine-2,6-dicarboxylate N-succinyltransferase: dapD (EIZ62_25620).
Step 6: N-Succinyl-2-L-amino-6-oxoheptanedioate => N-Succinyl-LL-2,6-diaminoheptanedioate. N-Succinyl-LL-2,6-diaminoheptanedioate + 2-Oxoglutarate <=> N-Succinyl-2-L-amino-6-oxoheptanedioate + L-Glutamate (R04475, EC 2.6.1.17). Catalysed by acetylornithine/N-succinyldiaminopimelate aminotransferase: EIZ62_27340; N-succinyldiaminopimelate aminotransferase: dapC (EIZ62_15105).
Step 7: N-Succinyl-LL-2,6-diaminoheptanedioate => LL-2,6-Diaminoheptanedioate. N-Succinyl-LL-2,6-diaminoheptanedioate + H2O <=> Succinate + LL-2,6-Diaminoheptanedioate (R02734, EC 3.5.1.18). Catalysed by succinyl-diaminopimelate desuccinylase: EIZ62_11120.
Step 8: LL-2,6-Diaminoheptanedioate <=> meso-2,6-Diaminoheptanedioate (R02735, EC 5.1.1.7). Catalysed by diaminopimelate epimerase: EIZ62_07580.
Step 9: meso-2,6-Diaminoheptanedioate => L-Lysine. meso-2,6-Diaminoheptanedioate <=> L-Lysine + CO2 (R00451, EC 4.1.1.20). Catalysed by diaminopimelate decarboxylase: lysA (EIZ62_09865), EIZ62_19980, EIZ62_22965.

Histidine biosynthesis, PRPP => histidine (module M00026, complete in this genome)
Step 1: 5-Phospho-alpha-D-ribose 1-diphosphate => 1-(5-Phospho-D-ribosyl)-ATP. 1-(5-Phospho-D-ribosyl)-ATP + Diphosphate <=> ATP + 5-Phospho-alpha-D-ribose 1-diphosphate (R01071, EC 2.4.2.17). Catalysed by ATP phosphoribosyltransferase: EIZ62_28045.
Step 2: 1-(5-Phospho-D-ribosyl)-ATP => Phosphoribosyl-AMP. 1-(5-Phospho-D-ribosyl)-ATP + H2O <=> Phosphoribosyl-AMP + Diphosphate (R04035, EC 3.6.1.31). Catalysed by phosphoribosyl-ATP pyrophosphohydrolase: EIZ62_28040.
Step 3: Phosphoribosyl-AMP => 5-(5-Phospho-D-ribosylaminoformimino)-1-(5-phosphoribosyl)-imidazole-4-carboxamide. Phosphoribosyl-AMP + H2O <=> 5-(5-Phospho-D-ribosylaminoformimino)-1-(5-phosphoribosyl)-imidazole-4-carboxamide (R04037, EC 3.5.4.19). Catalysed by phosphoribosyl-AMP cyclohydrolase: hisI (EIZ62_24895).
Step 4: 5-(5-Phospho-D-ribosylaminoformimino)-1-(5-phosphoribosyl)-imidazole-4-carboxamide <=> N-(5'-Phospho-D-1'-ribulosylformimino)-5-amino-1-(5''-phospho-D-ribosyl)-4-imidazolecarboxamide (R04640, EC 5.3.1.16). Catalysed by phosphoribosyl isomerase A: priA (EIZ62_24875).
Step 5: N-(5'-Phospho-D-1'-ribulosylformimino)-5-amino-1-(5''-phospho-D-ribosyl)-4-imidazolecarboxamide => D-erythro-1-(Imidazol-4-yl)glycerol 3-phosphate. N-(5'-Phospho-D-1'-ribulosylformimino)-5-amino-1-(5''-phospho-D-ribosyl)-4-imidazolecarboxamide + L-Glutamine <=> D-erythro-1-(Imidazol-4-yl)glycerol 3-phosphate + 1-(5'-Phosphoribosyl)-5-amino-4-imidazolecarboxamide + L-Glutamate (R04558, EC 4.3.2.10). Catalysed by imidazole glycerol-phosphate synthase subunit HisF: hisF (EIZ62_24885); imidazole glycerol-phosphate synthase subunit HisH: hisH (EIZ62_24870).
Step 6: D-erythro-1-(Imidazol-4-yl)glycerol 3-phosphate => 3-(Imidazol-4-yl)-2-oxopropyl phosphate. D-erythro-1-(Imidazol-4-yl)glycerol 3-phosphate <=> 3-(Imidazol-4-yl)-2-oxopropyl phosphate + H2O (R03457, EC 4.2.1.19). Catalysed by imidazoleglycerol-phosphate dehydratase: hisB (EIZ62_24865).
Step 7: 3-(Imidazol-4-yl)-2-oxopropyl phosphate => L-Histidinol phosphate. L-Histidinol phosphate + 2-Oxoglutarate <=> 3-(Imidazol-4-yl)-2-oxopropyl phosphate + L-Glutamate (R03243, EC 2.6.1.9). Catalysed by histidinol-phosphate aminotransferase: hisC (EIZ62_16500), EIZ62_24860.
Step 8: L-Histidinol phosphate => L-Histidinol. L-Histidinol phosphate + H2O <=> L-Histidinol + Orthophosphate (R03013, EC 3.1.3.15). Catalysed by histidinol-phosphatase: hisN (EIZ62_10755).
Step 9: L-Histidinol => L-Histidinal. L-Histidinol + NAD+ <=> L-Histidinal + NADH + H+ (R03012, EC 1.1.1.23). Catalysed by histidinol dehydrogenase: hisD (EIZ62_24855).
Step 10: L-Histidinal => L-Histidine. L-Histidinal + H2O + NAD+ <=> L-Histidine + NADH + H+ (R01163, EC 1.1.1.23). Catalysed by histidinol dehydrogenase: hisD.

Glycolysis, core module involving three-carbon compounds (module M00002, complete in this genome)
Step 1: Glycerone phosphate <=> D-Glyceraldehyde 3-phosphate. D-Glyceraldehyde 3-phosphate <=> Glycerone phosphate (R01015, EC 5.3.1.1). Catalysed by triosephosphate isomerase (TIM): EIZ62_25470.
Step 2: D-Glyceraldehyde 3-phosphate <=> 3-Phospho-D-glyceroyl phosphate. D-Glyceraldehyde 3-phosphate + Orthophosphate + NAD+ <=> 3-Phospho-D-glyceroyl phosphate + NADH + H+ (R01061, EC 1.2.1.12). Catalysed by glyceraldehyde 3-phosphate dehydrogenase (phosphorylating): EIZ62_01855, gap (EIZ62_25460).
Step 3: 3-Phospho-D-glyceroyl phosphate <=> 3-Phospho-D-glycerate. ATP + 3-Phospho-D-glycerate <=> ADP + 3-Phospho-D-glyceroyl phosphate (R01512, EC 2.7.2.3). Catalysed by phosphoglycerate kinase: EIZ62_25465.
Step 4: 3-Phospho-D-glycerate <=> 2-Phospho-D-glycerate. 2-Phospho-D-glycerate <=> 3-Phospho-D-glycerate (R01518, EC 5.4.2.11). Catalysed by 2,3-bisphosphoglycerate-dependent phosphoglycerate mutase: EIZ62_17760.
Step 5: 2-Phospho-D-glycerate <=> Phosphoenolpyruvate. 2-Phospho-D-glycerate <=> Phosphoenolpyruvate + H2O (R00658, EC 4.2.1.11). Catalysed by enolase 1/2/3: EIZ62_19850.
Step 6: Phosphoenolpyruvate => Pyruvate. ATP + Pyruvate <=> ADP + Phosphoenolpyruvate (R00200, EC 2.7.1.40). Catalysed by pyruvate kinase: pyk (EIZ62_09375), pyk (EIZ62_25140).

Threonine biosynthesis, aspartate => homoserine => threonine (module M00018, complete in this genome)
Step 1: L-Aspartate => 4-Phospho-L-aspartate. Reaction R00480 (EIZ62_14885), as in step 1 of module M00016.
Step 2: 4-Phospho-L-aspartate => L-Aspartate 4-semialdehyde. Reaction R02291 (EIZ62_14880, EIZ62_22030), as in step 2 of module M00016.
Step 3: L-Aspartate 4-semialdehyde => L-Homoserine. L-Homoserine + NAD+ <=> L-Aspartate 4-semialdehyde + NADH + H+ (R01773, EC 1.1.1.3). Catalysed by homoserine dehydrogenase: EIZ62_09860. Alternatively: L-Homoserine + NADP+ <=> L-Aspartate 4-semialdehyde + NADPH + H+ (R01775, EC 1.1.1.3). Catalysed by homoserine dehydrogenase: EIZ62_09860.
Step 4: L-Homoserine => O-Phospho-L-homoserine. ATP + L-Homoserine <=> ADP + O-Phospho-L-homoserine (R01771, EC 2.7.1.39). Catalysed by homoserine kinase: EIZ62_09850.
Step 5: O-Phospho-L-homoserine => L-Threonine. O-Phospho-L-homoserine + H2O <=> L-Threonine + Orthophosphate (R01466, EC 4.2.3.1). Catalysed by threonine synthase: EIZ62_09855, EIZ62_11315, EIZ62_18055.

Ornithine biosynthesis, glutamate => ornithine (module M00028, complete in this genome)
Step 1: L-Glutamate => N-Acetyl-L-glutamate. Acetyl-CoA + L-Glutamate <=> CoA + N-Acetyl-L-glutamate (R00259, EC 2.3.1.1). Catalysed by amino-acid N-acetyltransferase: EIZ62_14095; glutamate N-acetyltransferase / amino-acid N-acetyltransferase: argJ (EIZ62_27330); N-acetylglutamate synthase: EIZ62_11145.
Step 2: N-Acetyl-L-glutamate => N-Acetyl-L-glutamate 5-phosphate. ATP + N-Acetyl-L-glutamate <=> ADP + N-Acetyl-L-glutamate 5-phosphate (R02649, EC 2.7.2.8). Catalysed by acetylglutamate kinase: argB (EIZ62_27335).
Step 3: N-Acetyl-L-glutamate 5-phosphate => N-Acetyl-L-glutamate 5-semialdehyde. N-Acetyl-L-glutamate 5-semialdehyde + Orthophosphate + NADP+ <=> N-Acetyl-L-glutamate 5-phosphate + NADPH + H+ (R03443, EC 1.2.1.38). Catalysed by N-acetyl-gamma-glutamyl-phosphate reductase: EIZ62_27325.
Step 4: N-Acetyl-L-glutamate 5-semialdehyde => N-Acetylornithine. N-Acetylornithine + 2-Oxoglutarate <=> N-Acetyl-L-glutamate 5-semialdehyde + L-Glutamate (R02283, EC 2.6.1.11). Catalysed by acetylornithine/N-succinyldiaminopimelate aminotransferase: EIZ62_27340.
Step 5: N-Acetylornithine => L-Ornithine. N-Acetylornithine + L-Glutamate <=> L-Ornithine + N-Acetyl-L-glutamate (R02282, EC 2.3.1.35). Catalysed by glutamate N-acetyltransferase / amino-acid N-acetyltransferase: argJ.

Pentose phosphate pathway, non-oxidative phase, fructose-6P => ribose-5P (module M00007, complete in this genome)
Step 1: D-Fructose 6-phosphate + D-Glyceraldehyde 3-phosphate <=> D-Erythrose 4-phosphate + D-Xylulose 5-phosphate (R01067, EC 2.2.1.1). Catalysed by transketolase: EIZ62_04160, EIZ62_05275, EIZ62_06095, EIZ62_06100, EIZ62_25520.
Step 2: D-Erythrose 4-phosphate + D-Fructose 6-phosphate <=> Sedoheptulose 7-phosphate + D-Glyceraldehyde 3-phosphate. Sedoheptulose 7-phosphate + D-Glyceraldehyde 3-phosphate <=> D-Erythrose 4-phosphate + D-Fructose 6-phosphate (R08575, EC 2.2.1.2). Catalysed by transaldolase: tal (EIZ62_25515).
Step 3: Sedoheptulose 7-phosphate + D-Glyceraldehyde 3-phosphate <=> D-Ribose 5-phosphate + D-Xylulose 5-phosphate (R01641, EC 2.2.1.1). Catalysed by transketolase: EIZ62_04160, EIZ62_05275, EIZ62_06095, EIZ62_06100, EIZ62_25520.
Step 4: D-Xylulose 5-phosphate <=> D-Ribulose 5-phosphate. D-Ribulose 5-phosphate <=> D-Xylulose 5-phosphate (R01529, EC 5.1.3.1). Catalysed by ribulose-phosphate 3-epimerase: rpe (EIZ62_27890).
Step 5: D-Ribulose 5-phosphate <=> D-Ribose 5-phosphate. D-Ribose 5-phosphate <=> D-Ribulose 5-phosphate (R01056, EC 5.3.1.6). Catalysed by ribose 5-phosphate isomerase B: EIZ62_22095.

Serine biosynthesis, glycerate-3P => serine (module M00020, complete in this genome)
Step 1: 3-Phospho-D-glycerate <=> 3-Phosphonooxypyruvate. 3-Phospho-D-glycerate + NAD+ <=> 3-Phosphonooxypyruvate + NADH + H+ (R01513, EC 1.1.1.95). Catalysed by D-3-phosphoglycerate dehydrogenase / 2-oxoglutarate reductase: EIZ62_08920, EIZ62_19195, EIZ62_30540.
Step 2: 3-Phosphonooxypyruvate <=> O-Phospho-L-serine. O-Phospho-L-serine + 2-Oxoglutarate <=> 3-Phosphonooxypyruvate + L-Glutamate (R04173, EC 2.6.1.52). Catalysed by phosphoserine aminotransferase: serC (EIZ62_18435).
Step 3: O-Phospho-L-serine => L-Serine. O-Phospho-L-serine + H2O <=> L-Serine + Orthophosphate (R00582, EC 3.1.3.3). Catalysed by phosphoserine phosphatase: serB (EIZ62_26055).

Citrate cycle, first carbon oxidation, oxaloacetate => 2-oxoglutarate (module M00010, complete in this genome)
Step 1: Oxaloacetate + Acetyl-CoA => Citrate. Citrate + CoA <=> Acetyl-CoA + H2O + Oxaloacetate (R00351, EC 2.3.3.1). Catalysed by citrate synthase: EIZ62_18520, EIZ62_21715.
Step 2: Citrate => Isocitrate. Citrate <=> cis-Aconitate + H2O (R01325, EC 4.2.1.3). Catalysed by aconitate hydratase: acnA (EIZ62_06760). Then: Isocitrate <=> cis-Aconitate + H2O (R01900, EC 4.2.1.3). Catalysed by aconitate hydratase: acnA. Alternatively: Citrate <=> Isocitrate (R01324, EC 4.2.1.3). Catalysed by aconitate hydratase: acnA.
Step 3: Isocitrate => 2-Oxoglutarate. Isocitrate + NADP+ <=> Oxalosuccinate + NADPH + H+ (R01899, EC 1.1.1.42). Catalysed by isocitrate dehydrogenase: EIZ62_03745, EIZ62_12445. Then: Oxalosuccinate <=> 2-Oxoglutarate + CO2 (R00268, EC 1.1.1.42). Catalysed by isocitrate dehydrogenase: EIZ62_03745, EIZ62_12445. Alternatively: Isocitrate + NADP+ <=> 2-Oxoglutarate + CO2 + NADPH + H+ (R00267, EC 1.1.1.42). Catalysed by isocitrate dehydrogenase: EIZ62_03745, EIZ62_12445.

Proline biosynthesis, glutamate => proline (module M00015, complete in this genome)
Step 1: L-Glutamate => L-Glutamyl 5-phosphate. ATP + L-Glutamate <=> ADP + L-Glutamyl 5-phosphate (R00239, EC 2.7.2.11). Catalysed by glutamate 5-kinase: EIZ62_22330.
Step 2: L-Glutamyl 5-phosphate => L-Glutamate 5-semialdehyde. L-Glutamate 5-semialdehyde + Orthophosphate + NADP+ <=> L-Glutamyl 5-phosphate + NADPH + H+ (R03313, EC 1.2.1.41). Catalysed by glutamate-5-semialdehyde dehydrogenase: EIZ62_22340.
Step 3: L-Glutamate 5-semialdehyde => (S)-1-Pyrroline-5-carboxylate. L-Glutamate 5-semialdehyde <=> (S)-1-Pyrroline-5-carboxylate + H2O (R03314). Non-enzymatic.
Step 4: (S)-1-Pyrroline-5-carboxylate => L-Proline. L-Proline + NADP+ <=> (S)-1-Pyrroline-5-carboxylate + NADPH + H+ (R01251, EC 1.5.1.2). Catalysed by pyrroline-5-carboxylate reductase: proC (EIZ62_13950).

Arginine biosynthesis, ornithine => arginine (module M00844, complete in this genome)
Step 1: Carbamoyl phosphate + L-Ornithine => L-Citrulline. Carbamoyl phosphate + L-Ornithine <=> Orthophosphate + L-Citrulline (R01398, EC 2.1.3.3). Catalysed by ornithine carbamoyltransferase: argF (EIZ62_06980).
Step 2: L-Citrulline + L-Aspartate => N-(L-Arginino)succinate. ATP + L-Citrulline + L-Aspartate <=> AMP + Diphosphate + N-(L-Arginino)succinate (R01954, EC 6.3.4.5). Catalysed by argininosuccinate synthase: EIZ62_15355, EIZ62_27355.
Step 3: N-(L-Arginino)succinate => L-Arginine + Fumarate. N-(L-Arginino)succinate <=> Fumarate + L-Arginine (R01086, EC 4.3.2.1). Catalysed by argininosuccinate lyase: argH (EIZ62_27360).

Cysteine biosynthesis, homocysteine + serine => cysteine (module M00338, complete in this genome)
Step 1: L-Serine + L-Homocysteine => L-Cystathionine. L-Serine + L-Homocysteine <=> L-Cystathionine + H2O (R01290, EC 4.2.1.22). Catalysed by cystathionine beta-synthase: EIZ62_19925.
Step 2: L-Cystathionine => L-Cysteine. L-Cystathionine + H2O <=> L-Cysteine + Ammonia + 2-Oxobutanoate (R01001, EC 4.4.1.1). Catalysed by cystathionine gamma-lyase: EIZ62_16445.

Methionine biosynthesis, aspartate => homoserine => methionine (module M00017, partly present)
Step 1: L-Aspartate => 4-Phospho-L-aspartate. Reaction R00480 (EIZ62_14885), as in step 1 of module M00016.
Step 2: 4-Phospho-L-aspartate => L-Aspartate 4-semialdehyde. Reaction R02291 (EIZ62_14880, EIZ62_22030), as in step 2 of module M00016.
Step 3: L-Aspartate 4-semialdehyde => L-Homoserine. Reaction R01773 (EIZ62_09860), as in step 3 of module M00018. Alternatively: Reaction R01775 (EIZ62_09860), as in step 3 of module M00018.
Step 4: L-Homoserine => O-Succinyl-L-homoserine. Reaction R01777. No gene is listed for this step.
Step 5: O-Succinyl-L-homoserine => L-Cystathionine. O-Succinyl-L-homoserine + L-Cysteine <=> L-Cystathionine + Succinate (R03260, EC 2.5.1.48). Catalysed by cystathionine gamma-synthase: EIZ62_03765, EIZ62_11835.
Step 6: From the product of step 3: L-Homoserine => O-Phospho-L-homoserine. Reaction R01771 (EIZ62_09850), as in step 4 of module M00018.
Step 7: O-Phospho-L-homoserine => L-Cystathionine. Reaction R13363. No gene is listed for this step.
Step 8: L-Cystathionine => L-Homocysteine. L-Cystathionine + H2O <=> L-Homocysteine + Ammonia + Pyruvate (R01286, EC 4.4.1.13). Catalysed by cysteine-S-conjugate beta-lyase: EIZ62_00670.
Step 9: L-Homocysteine => L-Methionine. 5-Methyltetrahydrofolate + L-Homocysteine <=> Tetrahydrofolate + L-Methionine (R00946, EC 2.1.1.13). Catalysed by 5-methyltetrahydrofolate--homocysteine methyltransferase: metH (EIZ62_03975), metH (EIZ62_26960). Alternatively: 5-Methyltetrahydropteroyltri-L-glutamate + L-Homocysteine <=> Tetrahydropteroyltri-L-glutamate + L-Methionine (R04405, EC 2.1.1.14). Catalysed by 5-methyltetrahydropteroyltriglutamate--homocysteine methyltransferase: EIZ62_01400.

Shikimate pathway, phosphoenolpyruvate + erythrose-4P => chorismate (module M00022, partly present)
Step 1: Phosphoenolpyruvate + D-Erythrose 4-phosphate => 2-Dehydro-3-deoxy-D-arabino-heptonate 7-phosphate. Phosphoenolpyruvate + D-Erythrose 4-phosphate + H2O <=> 2-Dehydro-3-deoxy-D-arabino-heptonate 7-phosphate + Orthophosphate (R01826, EC 2.5.1.54). Catalysed by 3-deoxy-7-phosphoheptulonate synthase: EIZ62_09625, EIZ62_24530.
Step 2: 2-Dehydro-3-deoxy-D-arabino-heptonate 7-phosphate => 3-Dehydroquinate. 2-Dehydro-3-deoxy-D-arabino-heptonate 7-phosphate <=> 3-Dehydroquinate + Orthophosphate (R03083, EC 4.2.3.4). Catalysed by 3-dehydroquinate synthase: EIZ62_27760, EIZ62_30655.
Step 3: 3-Dehydroquinate => 3-Dehydroshikimate. 3-Dehydroquinate <=> 3-Dehydroshikimate + H2O (R03084, EC 4.2.1.10). Catalysed by 3-dehydroquinate dehydratase II: EIZ62_27765.
Step 4: 3-Dehydroshikimate => Shikimate. Reaction R02413. No gene is listed for this step.
Step 5: Shikimate => Shikimate 3-phosphate. ATP + Shikimate <=> ADP + Shikimate 3-phosphate (R02412, EC 2.7.1.71). Catalysed by shikimate kinase: EIZ62_27755.
Step 6: Shikimate 3-phosphate => 5-O-(1-Carboxyvinyl)-3-phosphoshikimate. Phosphoenolpyruvate + Shikimate 3-phosphate <=> Orthophosphate + 5-O-(1-Carboxyvinyl)-3-phosphoshikimate (R03460, EC 2.5.1.19). Catalysed by 3-phosphoshikimate 1-carboxyvinyltransferase: aroA (EIZ62_08095), aroA (EIZ62_10735).
Step 7: 5-O-(1-Carboxyvinyl)-3-phosphoshikimate => Chorismate. 5-O-(1-Carboxyvinyl)-3-phosphoshikimate <=> Chorismate + Orthophosphate (R01714, EC 4.2.3.5). Catalysed by chorismate synthase: aroC (EIZ62_27750).

Tryptophan biosynthesis, chorismate => tryptophan (module M00023, partly present)
Step 1: Chorismate => Anthranilate. Chorismate + Ammonia <=> Anthranilate + Pyruvate + H2O (R00985, EC 4.1.3.27). Catalysed by anthranilate synthase component I: EIZ62_24900. Alternatively: Chorismate + L-Glutamine <=> Anthranilate + Pyruvate + L-Glutamate (R00986, EC 4.1.3.27). Catalysed by anthranilate synthase component I: EIZ62_24900.
Step 2: Anthranilate => N-(5-Phospho-D-ribosyl)anthranilate. N-(5-Phospho-D-ribosyl)anthranilate + Diphosphate <=> Anthranilate + 5-Phospho-alpha-D-ribose 1-diphosphate (R01073, EC 2.4.2.18). Catalysed by anthranilate phosphoribosyltransferase: trpD (EIZ62_24370).
Step 3: N-(5-Phospho-D-ribosyl)anthranilate <=> 1-(2-Carboxyphenylamino)-1-deoxy-D-ribulose 5-phosphate (R03509, EC 5.3.1.24). Catalysed by phosphoribosyl isomerase A: priA.
Step 4: 1-(2-Carboxyphenylamino)-1-deoxy-D-ribulose 5-phosphate => Indoleglycerol phosphate. 1-(2-Carboxyphenylamino)-1-deoxy-D-ribulose 5-phosphate <=> Indoleglycerol phosphate + CO2 + H2O (R03508, EC 4.1.1.48). Catalysed by indole-3-glycerol phosphate synthase: trpC (EIZ62_24920).
Step 5: Indoleglycerol phosphate => L-Tryptophan. L-Serine + Indoleglycerol phosphate <=> L-Tryptophan + D-Glyceraldehyde 3-phosphate + H2O (R02722, EC 4.2.1.20). Catalysed by tryptophan synthase alpha chain: EIZ62_24935; tryptophan synthase beta chain: trpB (EIZ62_24930).

Lysine biosynthesis, mediated by LysW, 2-aminoadipate => lysine (module M00031, partly present)
Step 1: L-2-Aminoadipate => LysW-gamma-L-alpha-aminoadipate. L-2-Aminoadipate + alpha-Aminoadipate carrier protein LysW + ATP <=> LysW-gamma-L-alpha-aminoadipate + ADP + Orthophosphate (R09775, EC 6.3.2.43). Catalysed by [lysine-biosynthesis-protein LysW]---L-2-aminoadipate ligase: EIZ62_06125.
Step 2: LysW-gamma-L-alpha-aminoadipate => LysW-gamma-L-alpha-aminoadipyl 6-phosphate. LysW-gamma-L-alpha-aminoadipate + ATP <=> LysW-gamma-L-alpha-aminoadipyl 6-phosphate + ADP (R09776, EC 2.7.2.17). Catalysed by [amino group carrier protein]-L-2-aminoadipate/L-glutamate 6-kinase: EIZ62_06080.
Step 3: LysW-gamma-L-alpha-aminoadipyl 6-phosphate => LysW-gamma-L-alpha-aminoadipate 6-semialdehyde. LysW-gamma-L-alpha-aminoadipyl 6-phosphate + NADPH + H+ <=> LysW-gamma-L-alpha-aminoadipate 6-semialdehyde + NADP+ + Orthophosphate (R09777, EC 1.2.1.103). Catalysed by [amino group carrier protein]-6-phospho-L-2-aminoadipate/5-phospho-L-glutamate reductase: EIZ62_06085.
Step 4: LysW-gamma-L-alpha-aminoadipate 6-semialdehyde => LysW-gamma-L-lysine. Reaction R09778. No gene is listed for this step.
Step 5: LysW-gamma-L-lysine => L-Lysine. LysW-gamma-L-lysine + H2O <=> L-Lysine + alpha-Aminoadipate carrier protein LysW (R09779, EC 3.5.1.130). Catalysed by [amino group carrier protein]-lysine/ornithine hydrolase: EIZ62_06130.

Phenylalanine biosynthesis, chorismate => phenylpyruvate => phenylalanine (module M00024, partly present)
Step 1: Chorismate <=> Prephenate (R01715, EC 5.4.99.5). Catalysed by chorismate mutase: EIZ62_25110; chorismate mutase: EIZ62_12610; chorismate mutase: aroH (EIZ62_26305).
Step 2: Prephenate => Phenylpyruvate. Prephenate <=> Phenylpyruvate + H2O + CO2 (R01373, EC 4.2.1.51). Catalysed by prephenate dehydratase: pheA (EIZ62_16615).
Step 3: Phenylpyruvate => L-Phenylalanine. L-Phenylalanine + 2-Oxoglutarate <=> Phenylpyruvate + L-Glutamate (R00694, EC 2.6.1.1, 2.6.1.9). Catalysed by aspartate aminotransferase: EIZ62_13170; histidinol-phosphate aminotransferase: hisC, EIZ62_24860.

Tyrosine biosynthesis, chorismate => HPP => tyrosine (module M00025, partly present)
Step 1: Chorismate => Prephenate. Reaction R01715 (EIZ62_25110, EIZ62_12610, aroH), as in step 1 of module M00024.
Step 2: Prephenate => 3-(4-Hydroxyphenyl)pyruvate. Prephenate + NAD+ <=> 3-(4-Hydroxyphenyl)pyruvate + CO2 + NADH + H+ (R01728, EC 1.3.1.12). Catalysed by prephenate dehydrogenase: EIZ62_26310.
Step 3: 3-(4-Hydroxyphenyl)pyruvate => L-Tyrosine. L-Tyrosine + 2-Oxoglutarate <=> 3-(4-Hydroxyphenyl)pyruvate + L-Glutamate (R00734, EC 2.6.1.1, 2.6.1.9). Catalysed by aspartate aminotransferase: EIZ62_13170; histidinol-phosphate aminotransferase: hisC, EIZ62_24860.

Ornithine biosynthesis, mediated by LysW, glutamate => ornithine (module M00763, partly present)
Step 1: L-Glutamate => LysW-L-glutamate. Reaction R10929. No gene is listed for this step.
Step 2: LysW-L-glutamate => LysW-L-glutamyl 5-phosphate. LysW-L-glutamate + ATP <=> LysW-L-glutamyl 5-phosphate + ADP (R10930, EC 2.7.2.19). Catalysed by [amino group carrier protein]-L-2-aminoadipate/L-glutamate 6-kinase: EIZ62_06080.
Step 3: LysW-L-glutamyl 5-phosphate => LysW-L-glutamate 5-semialdehyde. LysW-L-glutamyl 5-phosphate + NADPH + H+ <=> LysW-L-glutamate 5-semialdehyde + NADP+ + Orthophosphate (R10931, EC 1.2.1.106). Catalysed by [amino group carrier protein]-6-phospho-L-2-aminoadipate/5-phospho-L-glutamate reductase: EIZ62_06085.
Step 4: LysW-L-glutamate 5-semialdehyde => LysW-L-ornithine. Reaction R10932. No gene is listed for this step.
Step 5: LysW-L-ornithine => L-Ornithine. LysW-L-ornithine + H2O <=> L-Ornithine + alpha-Aminoadipate carrier protein LysW (R10933, EC 3.5.1.132). Catalysed by [amino group carrier protein]-lysine/ornithine hydrolase: EIZ62_06130.

Isoleucine biosynthesis, pyruvate => 2-oxobutanoate (module M00535, partly present)
Step 1: Pyruvate => (R)-2-Methylmalate. Reaction R07399. No gene is listed for this step.
Step 2: (R)-2-Methylmalate => 2-Methylmaleate. (R)-2-Methylmalate <=> 2-Methylmaleate + H2O (R03896, EC 4.2.1.35). Catalysed by 3-isopropylmalate/(R)-2-methylmalate dehydratase large subunit: leuC (EIZ62_08620); 3-isopropylmalate/(R)-2-methylmalate dehydratase small subunit: leuD (EIZ62_08615).
Step 3: 2-Methylmaleate => D-erythro-3-Methylmalate. 2-Methylmaleate + H2O <=> D-erythro-3-Methylmalate (R03898, EC 4.2.1.35). Catalysed by 3-isopropylmalate/(R)-2-methylmalate dehydratase large subunit: leuC; 3-isopropylmalate/(R)-2-methylmalate dehydratase small subunit: leuD.
Step 4: D-erythro-3-Methylmalate => 2-Oxobutanoate. 2-Oxobutanoate + CO2 + NADH + H+ <=> D-erythro-3-Methylmalate + NAD+ (R00994, EC 1.1.1.85). Catalysed by 3-isopropylmalate dehydrogenase: EIZ62_08890.

Formaldehyde assimilation, ribulose monophosphate pathway (module M00345, partly present)
Step 1: D-Ribulose 5-phosphate + Formaldehyde <=> D-arabino-Hex-3-ulose 6-phosphate. Reaction R05338. No gene is listed for this step.
Step 2: D-arabino-Hex-3-ulose 6-phosphate <=> D-Fructose 6-phosphate. Reaction R05339. No gene is listed for this step.
Step 3: D-Fructose 6-phosphate <=> D-Fructose 1,6-bisphosphate. ATP + D-Fructose 6-phosphate <=> ADP + D-Fructose 1,6-bisphosphate (R00756, EC 2.7.1.11). Catalysed by ATP-dependent phosphofructokinase / diphosphate-dependent phosphofructokinase: EIZ62_09360, EIZ62_24515, EIZ62_28945.
Step 4: D-Fructose 1,6-bisphosphate <=> D-Glyceraldehyde 3-phosphate. D-Fructose 1,6-bisphosphate <=> Glycerone phosphate + D-Glyceraldehyde 3-phosphate (R01068, EC 4.1.2.13). Catalysed by fructose-bisphosphate aldolase, class II: EIZ62_15070, EIZ62_17995.

Further reactions
  L-Threonine => 2-Oxobutanoate. L-Threonine <=> 2-Oxobutanoate + Ammonia (R00996, EC 4.3.1.19). Catalysed by threonine dehydratase: EIZ62_11815.
  L-Methionine => S-Adenosyl-L-methionine. Orthophosphate + Diphosphate + S-Adenosyl-L-methionine <=> ATP + L-Methionine + H2O (R00177, EC 2.5.1.6). Catalysed by S-adenosylmethionine synthetase: EIZ62_03985, EIZ62_27860.
  L-Arginine => L-Ornithine + Urea. L-Arginine + H2O <=> L-Ornithine + Urea (R00551, EC 3.5.3.1). Catalysed by arginase: EIZ62_05355, EIZ62_30995.
  L-Arogenate => L-Phenylalanine. L-Arogenate <=> L-Phenylalanine + H2O + CO2 (R00691, EC 4.2.1.51). Catalysed by prephenate dehydratase: pheA.
  D-Ribose 5-phosphate => 5-Phospho-alpha-D-ribose 1-diphosphate. ATP + D-Ribose 5-phosphate <=> AMP + 5-Phospho-alpha-D-ribose 1-diphosphate (R01049, EC 2.7.6.1). Catalysed by ribose-phosphate pyrophosphokinase: EIZ62_19695.
  L-Aspartate 4-semialdehyde => L-2,4-Diaminobutanoate. L-Glutamate + L-Aspartate 4-semialdehyde <=> 2-Oxoglutarate + L-2,4-Diaminobutanoate (R06977, EC 2.6.1.76). Catalysed by diaminobutyrate-2-oxoglutarate transaminase: EIZ62_07550, ectB (EIZ62_25780).
  3-Methyl-2-oxobutanoic acid => alpha-Isopropylmalate. alpha-Isopropylmalate + CoA <=> Acetyl-CoA + 3-Methyl-2-oxobutanoic acid + H2O (R01213, EC 2.3.3.13). Catalysed by 2-isopropylmalate synthase: EIZ62_03925, EIZ62_08850, leuA (EIZ62_22600).
  alpha-Isopropylmalate => (2R,3S)-3-Isopropylmalate. (2R,3S)-3-Isopropylmalate <=> alpha-Isopropylmalate (R10170, EC 4.2.1.33). Catalysed by 3-isopropylmalate/(R)-2-methylmalate dehydratase large subunit: leuC; 3-isopropylmalate/(R)-2-methylmalate dehydratase small subunit: leuD.
  (2R,3S)-3-Isopropylmalate => 4-Methyl-2-oxopentanoate. (2R,3S)-3-Isopropylmalate + NAD+ <=> 4-Methyl-2-oxopentanoate + CO2 + NADH + H+ (R10052, EC 1.1.1.85). Catalysed by 3-isopropylmalate dehydrogenase: EIZ62_08890.
  L-Aspartate <=> Oxaloacetate. L-Aspartate + 2-Oxoglutarate <=> Oxaloacetate + L-Glutamate (R00355, EC 2.6.1.1). Catalysed by aspartate aminotransferase: EIZ62_13170.
  L-Aspartate => L-Asparagine. ATP + L-Aspartate + L-Glutamine + H2O <=> AMP + Diphosphate + L-Asparagine + L-Glutamate (R00578, EC 6.3.5.4). Catalysed by asparagine synthase (glutamine-hydrolysing): EIZ62_30505.
  L-Glutamate => L-Glutamine. ATP + L-Glutamate + Ammonia <=> ADP + Orthophosphate + L-Glutamine (R00253, EC 6.3.1.2). Catalysed by glutamine synthetase: EIZ62_23865, EIZ62_24040, glnA (EIZ62_24095), EIZ62_27175.
  L-Glutamine => L-Glutamate. 2 L-Glutamate + NADP+ <=> L-Glutamine + 2-Oxoglutarate + NADPH + H+ (R00114, EC 1.4.1.13). Catalysed by glutamate synthase (NADPH) large chain: EIZ62_24990; glutamate synthase (NADPH) small chain: EIZ62_24995.
  L-Threonine <=> Glycine. L-Threonine <=> Glycine + Acetaldehyde (R00751, EC 4.1.2.48). Catalysed by threonine aldolase: EIZ62_29330.
  Glycine <=> L-Serine. 5,10-Methylenetetrahydrofolate + Glycine + H2O <=> Tetrahydrofolate + L-Serine (R00945, EC 2.1.2.1). Catalysed by glycine hydroxymethyltransferase: EIZ62_09155, EIZ62_09805, EIZ62_12345.
  L-Serine => Pyruvate. L-Serine <=> Pyruvate + Ammonia (R00220, EC 4.3.1.17, 4.3.1.19). Catalysed by L-serine dehydratase: EIZ62_09160; threonine dehydratase: EIZ62_11815.
  2-Oxoglutarate <=> L-Glutamate. L-Alanine + 2-Oxoglutarate <=> Pyruvate + L-Glutamate (R00258, EC 2.6.1.2). Catalysed by alanine-synthesizing transaminase: EIZ62_11725, EIZ62_25310.
  (S)-1-Pyrroline-5-carboxylate => L-Proline. L-Proline + NAD+ <=> (S)-1-Pyrroline-5-carboxylate + NADH + H+ (R01248, EC 1.5.1.2). Catalysed by pyrroline-5-carboxylate reductase: proC.
  L-Histidinol => L-Histidine. L-Histidinol + 2 NAD+ + H2O <=> L-Histidine + 2 NADH + 2 H+ (R01158, EC 1.1.1.23). Catalysed by histidinol dehydrogenase: hisD.
  L-Leucine <=> 4-Methyl-2-oxopentanoate. L-Leucine + 2-Oxoglutarate <=> 4-Methyl-2-oxopentanoate + L-Glutamate (R01090, EC 2.6.1.42). Catalysed by branched-chain amino acid aminotransferase: EIZ62_08885, EIZ62_27500.

Modules complete in this genome
  Valine/isoleucine biosynthesis, pyruvate => valine / 2-oxobutanoate => isoleucine (M00019)
  Serine biosynthesis, glycerate-3P => serine (M00020)
  Histidine biosynthesis, PRPP => histidine (M00026)
  Ornithine biosynthesis, glutamate => ornithine (M00028)
  Ectoine biosynthesis, aspartate => ectoine (M00033)
  Cysteine biosynthesis, homocysteine + serine => cysteine (M00338)
  Citrate cycle, first carbon oxidation, oxaloacetate => 2-oxoglutarate (M00010)
  Glycolysis, core module involving three-carbon compounds (M00002)
  PRPP biosynthesis, ribose-5P => PRPP (M00005)
  Pentose phosphate pathway, non-oxidative phase, fructose-6P => ribose-5P (M00007)
  Proline biosynthesis, glutamate => proline (M00015)
  Lysine biosynthesis, succinyl-DAP pathway, aspartate => lysine (M00016)
  Threonine biosynthesis, aspartate => homoserine => threonine (M00018)
  Isoleucine biosynthesis, threonine => 2-oxobutanoate => isoleucine (M00570)
  Leucine biosynthesis, 2-oxoisovalerate => 2-oxoisocaproate (M00432)
  Arginine biosynthesis, ornithine => arginine (M00844)
